Cardiolipin Biosynthesis CL(13:0/a-17:0/i-21:0/23:0) (SMP0196918, PW198611)

Organism: Homo sapiens
Category: Metabolite Pathway / Metabolic

Summary:
Cardiolipin (CL) is an important component of the inner mitochondrial membrane where it constitutes about 20% of the total lipid composition. It is essential for the optimal function of numerous enzymes that are involved in mitochondrial energy metabolism (Wikipedia). Cardiolipin biosynthesis occurs mainly in the mitochondria, but there also exists an alternative synthesis route for CDP-diacylglycerol that takes place in the endoplasmic reticulum. This second route may supplement this pathway. All membrane-localized enzymes are coloured dark green in the image. First, dihydroxyacetone phosphate (or glycerone phosphate) from glycolysis is used by the cytosolic enzyme glycerol-3-phosphate dehydrogenase [NAD(+)] to synthesize sn-glycerol 3-phosphate. Second, the mitochondrial outer membrane enzyme glycerol-3-phosphate acyltransferase esterifies an acyl-group to the sn-1 position of sn-glycerol 3-phosphate to form 1-acyl-sn-glycerol 3-phosphate (lysophosphatidic acid or LPA). Third, the enzyme 1-acyl-sn-glycerol-3-phosphate acyltransferase converts LPA into phosphatidic acid (PA or 1,2-diacyl-sn-glycerol 3-phosphate) by esterifying an acyl-group to the sn-2 position of the glycerol backbone. PA is then transferred to the inner mitochondrial membrane to continue cardiolipin synthesis. Fourth, magnesium-dependent phosphatidate cytidylyltransferase catalyzes the conversion of PA into CDP-diacylglycerol. Fifth, CDP-diacylglycerol--glycerol-3-phosphate 3-phosphatidyltransferase synthesizes phosphatidylglycerophosphate (PGP). Sixth, phosphatidylglycerophosphatase and protein-tyrosine phosphatase dephosphorylates PGP to form phosphatidylglycerol (PG). Last, cardiolipin synthase catalyzes the synthesis of cardiolipin by transferring a phosphatidyl group from a second CDP-diacylglycerol to PG. It requires a divalent metal cation cofactor.

Proteins:
Glycerol-3-phosphate dehydrogenase [NAD(+)], cytoplasmic (GPD1, P21695); 1-Acyl-sn-glycerol-3-phosphate acyltransferase epsilon (AGPAT5, Q9NUQ2); Phosphatidate cytidylyltransferase 2 (CDS2, O95674); CDP-diacylglycerol--glycerol-3-phosphate 3-phosphatidyltransferase, mitochondrial (PGS1, Q32NB8); Phosphatidylglycerophosphatase and protein-tyrosine phosphatase 1 (PTPMT1, Q8WUK0); Glycerol-3-phosphate acyltransferase

Genes in the diagram:
GPAM

Metabolites:
Anteisoheptadecanoyl-CoA; Coenzyme A; Cytidine monophosphate; Cytidine triphosphate; Dihydroxyacetone phosphate; Glycerol 3-phosphate; Hydrogen Ion; NAD; NADH; PG(16:0/16:0); Phosphate; Pyrophosphate; Tridecanoyl-CoA; Water

Reactions among these elements:
1. Dihydroxyacetone phosphate + NADH => Glycerol 3-phosphate + NAD; catalyst: Glycerol-3-phosphate dehydrogenase [NAD(+)], cytoplasmic (GPD1)

References:
PMID 16678169, PMID 21173190, PMID 22409430, PMID 18238778, PMID 16460752, PMID 24549054, PMID 7772607, PMID 14702039, PMID 17974005